A KEGG organism pathway
Organism: Bacteroides thetaiotaomicron 7330 (Prokaryotes > Bacteria > Bacteroidota > Bacteroides)
Genes are placed on KEGG's reference pathway by orthology. The organism may not use every step.

[Reactions]
- L-Aspartate => 4-Phospho-L-aspartate. ATP + L-Aspartate <=> ADP + 4-Phospho-L-aspartate (R00480, EC 2.7.2.4). Catalysed by aspartate kinase: lysC_1 (Btheta7330_01111), lysC_2 (Btheta7330_01846); bifunctional aspartokinase / homoserine dehydrogenase 1: thrA (Btheta7330_00688).
- Sulfate => Adenylyl sulfate. ATP + Sulfate <=> Diphosphate + Adenylyl sulfate (R00529, EC 2.7.7.4). Catalysed by sulfate adenylyltransferase subunit 1: cysN (Btheta7330_02963); sulfate adenylyltransferase subunit 2: cysD (Btheta7330_02964).
- Pyruvate + L-Aspartate 4-semialdehyde => (2S,4S)-4-Hydroxy-2,3,4,5-tetrahydrodipicolinate. L-Aspartate 4-semialdehyde + Pyruvate <=> (2S,4S)-4-Hydroxy-2,3,4,5-tetrahydrodipicolinate + H2O (R10147, EC 4.3.3.7). Catalysed by 4-hydroxy-tetrahydrodipicolinate synthase: yagE (Btheta7330_00258), dapA (Btheta7330_02527).
- (2S,4S)-4-Hydroxy-2,3,4,5-tetrahydrodipicolinate => 2,3,4,5-Tetrahydrodipicolinate. 2,3,4,5-Tetrahydrodipicolinate + NAD+ + H2O <=> (2S,4S)-4-Hydroxy-2,3,4,5-tetrahydrodipicolinate + NADH + H+ (R04198, EC 1.17.1.8). Catalysed by 4-hydroxy-tetrahydrodipicolinate reductase: dapB (Btheta7330_04980).
- (2S,4S)-4-Hydroxy-2,3,4,5-tetrahydrodipicolinate => 2,3,4,5-Tetrahydrodipicolinate. 2,3,4,5-Tetrahydrodipicolinate + NADP+ + H2O <=> (2S,4S)-4-Hydroxy-2,3,4,5-tetrahydrodipicolinate + NADPH + H+ (R04199, EC 1.17.1.8). Catalysed by 4-hydroxy-tetrahydrodipicolinate reductase: dapB.

[Other genes on the map]
- asd (Btheta7330_04651): Aspartate-semialdehyde dehydrogenase [K00133; EC 1.2.1.11]

Name of this pathway: Monobactam biosynthesis - Bacteroides thetaiotaomicron 7330
KEGG pathway btho00261
Class: Metabolism > Biosynthesis of other secondary metabolites
